One subsystem of AGORA2 Staphylococcus aureus M0221, a genome-scale metabolic model of Staphylococcus aureus M0221, version 2.01: 5 reactions and 3 genes.

reaction | equation | compartment | EC | gene rule | PMID
beta-fructofuranosidase | H2O + Sucrose 6-phosphate → D-Fructose + D-Glucose 6-phosphate | cytosol | 3.2.1.26 | - | -
Alpha-Glucosidase | H2O + Maltose → 2 D-glucose | cytosol | 3.2.1.20 | SY3_RS15955 | -
maltose-6-phosphate hydrolase | H2O + Maltose 6-phosphate → D-Glucose 6-phosphate + D-glucose | cytosol | 3.2.1.122 | - | -
maltose O-acetyltransferase | Acetyl-CoA + Maltose ⇌ Acetyl-maltose + CoA | cytosol | 2.3.1.79 | SY3_RS07415 | -
trehalose-6-phosphate hydrolase | H2O + alpha,alpha-Trehalose 6-phosphate → D-Glucose 6-phosphate + D-glucose | cytosol | 3.2.1.93 | SY3_RS10415 | -

Subsystem: Starch and sucrose metabolism